Pathway: 2-Oxocarboxylic acid metabolism - Leuconostoc gasicomitatum
KEGG pathway lgs01210
Organism: Leuconostoc gasicomitatum (Prokaryotes > Bacteria > Bacilli > Leuconostoc)
Projected from a reference pathway through KEGG orthologs, so not all of it need apply to this organism.
Class: Pathway map

Ornithine biosynthesis, glutamate => ornithine (module M00028, complete in this genome):
1) L-Glutamate => N-Acetyl-L-glutamate. Acetyl-CoA + L-Glutamate <=> CoA + N-Acetyl-L-glutamate (R00259, EC 2.3.1.1). Catalysed by glutamate N-acetyltransferase / amino-acid N-acetyltransferase: argJ (LEGAS_1873).
2) N-Acetyl-L-glutamate => N-Acetyl-L-glutamate 5-phosphate. ATP + N-Acetyl-L-glutamate <=> ADP + N-Acetyl-L-glutamate 5-phosphate (R02649, EC 2.7.2.8). Catalysed by acetylglutamate kinase: argB (LEGAS_1874).
3) N-Acetyl-L-glutamate 5-phosphate => N-Acetyl-L-glutamate 5-semialdehyde. N-Acetyl-L-glutamate 5-semialdehyde + Orthophosphate + NADP+ <=> N-Acetyl-L-glutamate 5-phosphate + NADPH + H+ (R03443, EC 1.2.1.38). Catalysed by N-acetyl-gamma-glutamyl-phosphate reductase: argC (LEGAS_1872).
4) N-Acetyl-L-glutamate 5-semialdehyde => N-Acetylornithine. N-Acetylornithine + 2-Oxoglutarate <=> N-Acetyl-L-glutamate 5-semialdehyde + L-Glutamate (R02283, EC 2.6.1.11). Catalysed by acetylornithine/N-succinyldiaminopimelate aminotransferase: argD (LEGAS_1875).
5) N-Acetylornithine => L-Ornithine. N-Acetylornithine + L-Glutamate <=> L-Ornithine + N-Acetyl-L-glutamate (R02282, EC 2.3.1.35). Catalysed by glutamate N-acetyltransferase / amino-acid N-acetyltransferase: argJ.

Leucine biosynthesis, 2-oxoisovalerate => 2-oxoisocaproate (module M00432, complete in this genome):
1) 3-Methyl-2-oxobutanoic acid + Acetyl-CoA => alpha-Isopropylmalate. alpha-Isopropylmalate + CoA <=> Acetyl-CoA + 3-Methyl-2-oxobutanoic acid + H2O (R01213, EC 2.3.3.13). Catalysed by 2-isopropylmalate synthase: lauA (LEGAS_0261).
2) alpha-Isopropylmalate => (2R,3S)-3-Isopropylmalate. alpha-Isopropylmalate <=> 2-Isopropylmaleate + H2O (R03968, EC 4.2.1.33). Catalysed by 3-isopropylmalate/(R)-2-methylmalate dehydratase large subunit: leuC (LEGAS_0263); 3-isopropylmalate/(R)-2-methylmalate dehydratase small subunit: leuD (LEGAS_0264). Then: (2R,3S)-3-Isopropylmalate <=> 2-Isopropylmaleate + H2O (R04001, EC 4.2.1.33). Catalysed by 3-isopropylmalate/(R)-2-methylmalate dehydratase large subunit: leuC; 3-isopropylmalate/(R)-2-methylmalate dehydratase small subunit: leuD.
3) (2R,3S)-3-Isopropylmalate => 4-Methyl-2-oxopentanoate. (2R,3S)-3-Isopropylmalate + NAD+ <=> (2S)-2-Isopropyl-3-oxosuccinate + NADH + H+ (R04426, EC 1.1.1.85). Catalysed by 3-isopropylmalate dehydrogenase: leuB (LEGAS_0262). Then: 4-Methyl-2-oxopentanoate + CO2 <=> (2S)-2-Isopropyl-3-oxosuccinate (R01652). Non-enzymatic.

Isoleucine biosynthesis, pyruvate => 2-oxobutanoate (module M00535, partly present):
1) Pyruvate => (R)-2-Methylmalate. Reaction R07399. No gene is listed for this step.
2) (R)-2-Methylmalate => 2-Methylmaleate. (R)-2-Methylmalate <=> 2-Methylmaleate + H2O (R03896, EC 4.2.1.35). Catalysed by 3-isopropylmalate/(R)-2-methylmalate dehydratase large subunit: leuC; 3-isopropylmalate/(R)-2-methylmalate dehydratase small subunit: leuD.
3) 2-Methylmaleate => D-erythro-3-Methylmalate. 2-Methylmaleate + H2O <=> D-erythro-3-Methylmalate (R03898, EC 4.2.1.35). Catalysed by 3-isopropylmalate/(R)-2-methylmalate dehydratase large subunit: leuC; 3-isopropylmalate/(R)-2-methylmalate dehydratase small subunit: leuD.
4) D-erythro-3-Methylmalate => 2-Oxobutanoate. 2-Oxobutanoate + CO2 + NADH + H+ <=> D-erythro-3-Methylmalate + NAD+ (R00994, EC 1.1.1.85). Catalysed by 3-isopropylmalate dehydrogenase: leuB.

Further reactions:
Pyruvate => (S)-2-Acetolactate. (S)-2-Acetolactate + CO2 <=> 2 Pyruvate (R00226, EC 2.2.1.6). Catalysed by acetolactate synthase I/II/III large subunit: alsS (LEGAS_0526).
3-Methyl-2-oxobutanoic acid <=> L-Valine. L-Valine + 2-Oxoglutarate <=> 3-Methyl-2-oxobutanoic acid + L-Glutamate (R01214, EC 2.6.1.42). Catalysed by branched-chain amino acid aminotransferase: ilvE (LEGAS_0850).
2-Oxobutanoate => (S)-2-Aceto-2-hydroxybutanoate. Pyruvate + 2-Oxobutanoate <=> (S)-2-Aceto-2-hydroxybutanoate + CO2 (R08648, EC 2.2.1.6). Catalysed by acetolactate synthase I/II/III large subunit: alsS.
(S)-3-Methyl-2-oxopentanoic acid <=> L-Isoleucine. L-Isoleucine + 2-Oxoglutarate <=> (S)-3-Methyl-2-oxopentanoic acid + L-Glutamate (R02199, EC 2.6.1.42). Catalysed by branched-chain amino acid aminotransferase: ilvE.
L-Aspartate => 4-Phospho-L-aspartate. ATP + L-Aspartate <=> ADP + 4-Phospho-L-aspartate (R00480, EC 2.7.2.4). Catalysed by aspartate kinase: lysC (LEGAS_1094).
4-Phospho-L-aspartate => L-Aspartate 4-semialdehyde. L-Aspartate 4-semialdehyde + Orthophosphate + NADP+ <=> 4-Phospho-L-aspartate + NADPH + H+ (R02291, EC 1.2.1.11). Catalysed by aspartate-semialdehyde dehydrogenase: asd (LEGAS_0237).
2-Oxoglutarate => Succinyl-CoA. 2-Oxoglutarate + CoA + NAD+ <=> Succinyl-CoA + CO2 + NADH + H+ (R08549, EC 1.2.1.105). Catalysed by dihydrolipoyl dehydrogenase: pdhD (LEGAS_1378).
2-Oxoadipate => Glutaryl-CoA. 2-Oxoadipate + CoA + NAD+ <=> Glutaryl-CoA + CO2 + NADH + H+ (R01933, EC 1.2.1.-). Catalysed by dihydrolipoyl dehydrogenase: pdhD.
2-Oxoadipate <=> L-2-Aminoadipate. L-2-Aminoadipate + 2-Oxoglutarate <=> 2-Oxoadipate + L-Glutamate (R01939, EC 2.6.1.39). Catalysed by 2-aminoadipate transaminase: LEGAS_0051.
Pyruvate => Acetyl-CoA. Pyruvate + CoA + NAD+ <=> Acetyl-CoA + CO2 + NADH + H+ (R00209, EC 1.2.1.104). Catalysed by pyruvate dehydrogenase E1 component subunit alpha: pdhA (LEGAS_1381); pyruvate dehydrogenase E1 component subunit beta: pdhB (LEGAS_1380); dihydrolipoyl dehydrogenase: pdhD; pyruvate dehydrogenase E2 component (dihydrolipoyllysine-residue acetyltransferase): pdhC (LEGAS_1379).
(S)-2-Acetolactate => (R)-Acetoin. (S)-2-Acetolactate <=> (R)-Acetoin + CO2 (R02948, EC 4.1.1.5). Catalysed by acetolactate decarboxylase: alsD (LEGAS_1346).
3-Methyl-2-oxobutanoic acid => 2-Methylpropanoyl-CoA. 3-Methyl-2-oxobutanoic acid + CoA + NAD+ <=> 2-Methylpropanoyl-CoA + CO2 + NADH + H+ (R01210, EC 1.2.1.25). Catalysed by dihydrolipoyl dehydrogenase: pdhD.
2-Oxobutanoate <=> (S)-2-Aminobutanoate. (S)-2-Aminobutanoate + 2-Oxoglutarate <=> 2-Oxobutanoate + L-Glutamate (R10991, EC 2.6.1.42). Catalysed by branched-chain amino acid aminotransferase: ilvE.
(S)-3-Methyl-2-oxopentanoic acid => (S)-2-Methylbutanoyl-CoA. (S)-3-Methyl-2-oxopentanoic acid + CoA + NAD+ <=> (S)-2-Methylbutanoyl-CoA + CO2 + NADH + H+ (R03171, EC 1.2.1.25). Catalysed by dihydrolipoyl dehydrogenase: pdhD.
alpha-Isopropylmalate => (2R,3S)-3-Isopropylmalate. (2R,3S)-3-Isopropylmalate <=> alpha-Isopropylmalate (R10170, EC 4.2.1.33). Catalysed by 3-isopropylmalate/(R)-2-methylmalate dehydratase large subunit: leuC; 3-isopropylmalate/(R)-2-methylmalate dehydratase small subunit: leuD.
(2R,3S)-3-Isopropylmalate => 4-Methyl-2-oxopentanoate. (2R,3S)-3-Isopropylmalate + NAD+ <=> 4-Methyl-2-oxopentanoate + CO2 + NADH + H+ (R10052, EC 1.1.1.85). Catalysed by 3-isopropylmalate dehydrogenase: leuB.
4-Methyl-2-oxopentanoate <=> L-Leucine. L-Leucine + 2-Oxoglutarate <=> 4-Methyl-2-oxopentanoate + L-Glutamate (R01090, EC 2.6.1.42). Catalysed by branched-chain amino acid aminotransferase: ilvE.
4-Methyl-2-oxopentanoate => 3-Methylbutanoyl-CoA. 4-Methyl-2-oxopentanoate + CoA + NAD+ <=> 3-Methylbutanoyl-CoA + CO2 + NADH + H+ (R01651, EC 1.2.1.25). Catalysed by dihydrolipoyl dehydrogenase: pdhD.
L-Alanine <=> Pyruvate. L-Alanine + Glyoxylate <=> Pyruvate + Glycine (R00369, EC 2.6.1.-). Catalysed by 2-aminoadipate transaminase: LEGAS_0051.
2-(2'-Methylthio)ethylmalic acid <=> 3-(2'-Methylthio)ethylmalic acid (R08620, EC 4.2.1.170). Catalysed by 3-isopropylmalate/(R)-2-methylmalate dehydratase large subunit: leuC.
Links 2-Oxo-5-methylthiopentanoic acid and Homomethionine. 2-Oxo-5-methylthiopentanoic acid + L-Amino acid <=> Homomethionine + 2-Oxo acid (R08622, EC 2.6.1.-). Catalysed by branched-chain amino acid aminotransferase: ilvE.
2-(3'-Methylthio)propylmalic acid <=> 3-(3'-Methylthio)propylmalic acid (R08624, EC 4.2.1.170). Catalysed by 3-isopropylmalate/(R)-2-methylmalate dehydratase large subunit: leuC.
Links 2-Oxo-6-methylthiohexanoic acid and Dihomomethionine. 2-Oxo-6-methylthiohexanoic acid + L-Amino acid <=> Dihomomethionine + 2-Oxo acid (R08626, EC 2.6.1.-). Catalysed by branched-chain amino acid aminotransferase: ilvE.
2-(4'-Methylthio)butylmalic acid <=> 3-(4'-Methylthio)butylmalic acid (R08628, EC 4.2.1.170). Catalysed by 3-isopropylmalate/(R)-2-methylmalate dehydratase large subunit: leuC.
2-(5'-Methylthio)pentylmalic acid <=> 3-(5'-Methylthio)pentylmalic acid (R08634, EC 4.2.1.170). Catalysed by 3-isopropylmalate/(R)-2-methylmalate dehydratase large subunit: leuC.
2-(6'-Methylthio)hexylmalic acid <=> 3-(6'-Methylthio)hexylmalic acid (R08641, EC 4.2.1.170). Catalysed by 3-isopropylmalate/(R)-2-methylmalate dehydratase large subunit: leuC.
2-(7'-Methylthio)heptylmalic acid <=> 3-(7'-Methylthio)heptylmalic acid (R08645, EC 4.2.1.170). Catalysed by 3-isopropylmalate/(R)-2-methylmalate dehydratase large subunit: leuC.

Modules complete in this genome:
Ornithine biosynthesis, glutamate => ornithine (M00028)
Leucine biosynthesis, 2-oxoisovalerate => 2-oxoisocaproate (M00432)
Pyruvate oxidation, pyruvate => acetyl-CoA (M00307)
